One subsystem of Dino_base (Unsaif/metabolic_modelling_advancements), a genome-scale metabolic model of an organism or community that the file does not name: 7 reactions and 4 genes.
The model file names no subsystems; reactions are grouped by the subsystem or pathway that their identifiers have in BiGG, VMH, KEGG or MetaCyc, so a group may be only a fragment of its pathway.

- Flavin adenine dinucleotide reduced + O2 + 4-Hydroxyphenylacetate -> Flavin adenine dinucleotide oxidized + H2O + 3-4-Dihydroxyphenylacetate in the cytosol. 4 hydroxyphenylacetate 3 monooxygenase FADH2 (EC 1.14.14.9), encoded by WP_012177592.1.
- O2 + 3-4-Dihydroxyphenylacetate -> H+ + 2-Hydroxy-5-carboxymethylmuconate-Semialdehyde in the cytosol. 3 4 dihydroxyphenylacetate 2 3 dioxygenase (EC 1.13.11.15), no gene assigned.
- 5-Carboxymethyl-2-hydroxymuconate -> 5-Carboxy-2-oxohept-3-enedioate in the cytosol. 5 carboxymethyl 2 hydroxymuconate delta isomerase (EC 5.3.3.10), no gene assigned.
- H+ + 5-Carboxy-2-oxohept-3-enedioate -> CO2 + 2-Hydroxyhepta-2-4-dienedioate in the cytosol. 5 carboxy 2 oxohept 3 enedioate decarboxylation, encoded by WP_012179203.1.
- H2O + 2-Hydroxyhepta-2-4-dienedioate -> 4-Hydroxy-2-ketopimelate in the cytosol. 2hh24dd hydratase, encoded by WP_012177556.1.
- 4-Hydroxy-2-ketopimelate -> Pyruvate + Succinic semialdehyde in the cytosol. 4h2kpi Lyase (EC 4.1.2.52), encoded by WP_012178319.1.
- H+ + Nicotinamide adenine dinucleotide - reduced + O2 + 4-Hydroxyphenylacetate -> H2O + Nicotinamide adenine dinucleotide + 3-4-Dihydroxyphenylacetate in the cytosol. 4 hydroxyphenylacetate 3 monooxygenase nadh (EC 1.14.14.9), encoded by WP_012177592.1.

Genes: WP_012177556.1, WP_012178319.1, WP_012177592.1, WP_012179203.1

Subsystem: 4 hydroxyphenylacetate catabolism